Pathway: Histidine metabolism - Flavobacterium sp. YJ01
KEGG pathway fly00340
Organism: Flavobacterium sp. YJ01 (Prokaryotes > Bacteria > Bacteroidota > Flavobacterium)
The steps and any description are KEGG's general ones. This genome's genes are matched to them by orthology.
Only part of this genome's gene assignments is listed here.
Class: Metabolism > Amino acid metabolism

Histidine biosynthesis, PRPP => histidine (module M00026, complete in this genome)
1. 5-Phospho-alpha-D-ribose 1-diphosphate <=> 1-(5-Phospho-D-ribosyl)-ATP. 1-(5-Phospho-D-ribosyl)-ATP + Diphosphate <=> ATP + 5-Phospho-alpha-D-ribose 1-diphosphate (R01071, EC 2.4.2.17). Catalysed by ATP phosphoribosyltransferase: hisG (P0R33_00510).
2. 1-(5-Phospho-D-ribosyl)-ATP => Phosphoribosyl-AMP. Reaction R04035.
3. Phosphoribosyl-AMP => 5-(5-Phospho-D-ribosylaminoformimino)-1-(5-phosphoribosyl)-imidazole-4-carboxamide. Reaction R04037.
4. 5-(5-Phospho-D-ribosylaminoformimino)-1-(5-phosphoribosyl)-imidazole-4-carboxamide => N-(5'-Phospho-D-1'-ribulosylformimino)-5-amino-1-(5''-phospho-D-ribosyl)-4-imidazolecarboxamide. Reaction R04640.
5. N-(5'-Phospho-D-1'-ribulosylformimino)-5-amino-1-(5''-phospho-D-ribosyl)-4-imidazolecarboxamide => D-erythro-1-(Imidazol-4-yl)glycerol 3-phosphate. N-(5'-Phospho-D-1'-ribulosylformimino)-5-amino-1-(5''-phospho-D-ribosyl)-4-imidazolecarboxamide + L-Glutamine <=> D-erythro-1-(Imidazol-4-yl)glycerol 3-phosphate + 1-(5'-Phosphoribosyl)-5-amino-4-imidazolecarboxamide + L-Glutamate (R04558, EC 4.3.2.10). Catalysed by imidazole glycerol-phosphate synthase subunit HisH: hisH (P0R33_00490).
6. D-erythro-1-(Imidazol-4-yl)glycerol 3-phosphate => 3-(Imidazol-4-yl)-2-oxopropyl phosphate. D-erythro-1-(Imidazol-4-yl)glycerol 3-phosphate <=> 3-(Imidazol-4-yl)-2-oxopropyl phosphate + H2O (R03457, EC 4.2.1.19). Catalysed by imidazoleglycerol-phosphate dehydratase / histidinol-phosphatase: hisB (P0R33_00495).
7. 3-(Imidazol-4-yl)-2-oxopropyl phosphate <=> L-Histidinol phosphate. L-Histidinol phosphate + 2-Oxoglutarate <=> 3-(Imidazol-4-yl)-2-oxopropyl phosphate + L-Glutamate (R03243, EC 2.6.1.9). Catalysed by histidinol-phosphate aminotransferase: hisC (P0R33_00500).
8. L-Histidinol phosphate => L-Histidinol. L-Histidinol phosphate + H2O <=> L-Histidinol + Orthophosphate (R03013, EC 3.1.3.15). Catalysed by imidazoleglycerol-phosphate dehydratase / histidinol-phosphatase: hisB.
9. L-Histidinol => L-Histidinal. L-Histidinol + NAD+ <=> L-Histidinal + NADH + H+ (R03012, EC 1.1.1.23). Catalysed by histidinol dehydrogenase: hisD (P0R33_00505).
10. L-Histidinal => L-Histidine. L-Histidinal + H2O + NAD+ <=> L-Histidine + NADH + H+ (R01163, EC 1.1.1.23). Catalysed by histidinol dehydrogenase: hisD.

Further reactions
- 4-Imidazolone-5-propanoate => N-Formimino-L-glutamate. 4-Imidazolone-5-propanoate + H2O <=> N-Formimino-L-glutamate (R02288, EC 3.5.2.7). Catalysed by imidazolonepropionase: hutI (P0R33_20375).

Modules complete in this genome
- Histidine biosynthesis, PRPP => histidine (M00026)
